Carter_MODEL (jplfaria/play): Polycyclic aromatic hydrocarbon degradation
Organism: an organism or community that the file does not name
3 reactions.
The model file names no subsystems; reactions are grouped by the subsystem or pathway that their identifiers have in BiGG, VMH, KEGG or MetaCyc, so a group may be only a fragment of its pathway.

1. R09218
   4,5-Pyrenequinone ⇌ Phenanthrene-4,5-dicarboxylate  (c)

2. Phthalate,NADH:oxygen oxidoreductase (4,5-hydroxylating) (R03630)
   Phthalate + O2 + NADH + H+ ⇌ Phthalate-4,5-cis-dihydrodiol + NAD  (c)

3. 4,5-Dihydroxyphthalate carboxy-lyase (R01635)
   4,5-Dihydroxyphthalate ⇌ Protocatechuate + CO2  (c)